Pathway: Propanoate metabolism - Winmispira thermophila DSM 6578
KEGG pathway stq00640
Organism: Winmispira thermophila DSM 6578 (Prokaryotes > Bacteria > Spirochaetota > Winmispira)
The steps and any description are KEGG's general ones. This genome's genes are matched to them by orthology.
Class: Metabolism > Carbohydrate metabolism

Reactions
- Oxaloacetate + Propanoyl-CoA <=> 2-Methylcitrate. 2-Methylcitrate + CoA <=> Propanoyl-CoA + Oxaloacetate + H2O (R00931, EC 2.3.3.5). Catalysed by 2-methylcitrate synthase: Spith_1196.
- (Z)-But-2-ene-1,2,3-tricarboxylate <=> (2S,3R)-3-Hydroxybutane-1,2,3-tricarboxylate. (2S,3R)-3-Hydroxybutane-1,2,3-tricarboxylate <=> (Z)-But-2-ene-1,2,3-tricarboxylate + H2O (R04425, EC 4.2.1.99). Catalysed by aconitate hydratase A / 2-methylisocitrate dehydratase: Spith_2116.
- Propanoyl phosphate <=> Propanoyl-CoA. Propanoyl-CoA + Orthophosphate <=> Propanoyl phosphate + CoA (R00921, EC 2.3.1.8). Catalysed by phosphate acetyltransferase: Spith_1303.
- Thiamin diphosphate + 2-Oxobutanoate => 2-(alpha-Hydroxypropyl)thiamine diphosphate. 2-Oxobutanoate + Thiamin diphosphate <=> 2-(alpha-Hydroxypropyl)thiamine diphosphate + CO2 (R10996, EC 1.2.4.4). Catalysed by 2-oxoisovalerate dehydrogenase E1 component: Spith_1346, Spith_2022.
- 2-(alpha-Hydroxypropyl)thiamine diphosphate + Enzyme N6-(lipoyl)lysine <=> Enzyme N6-(S-propyldihydrolipoyl)lysine + Thiamin diphosphate (R10997, EC 1.2.4.4). Catalysed by 2-oxoisovalerate dehydrogenase E1 component: Spith_1346, Spith_2022.
- Enzyme N6-(dihydrolipoyl)lysine => Enzyme N6-(lipoyl)lysine. Enzyme N6-(dihydrolipoyl)lysine + NAD+ <=> Enzyme N6-(lipoyl)lysine + NADH + H+ (R07618, EC 1.8.1.4). Catalysed by dihydrolipoyl dehydrogenase: Spith_0736.
- Propanoate <=> Propanoyl phosphate. ATP + Propanoate <=> ADP + Propanoyl phosphate (R01353, EC 2.7.2.1). Catalysed by acetate kinase: Spith_1871.
- Acetyl-CoA => Malonyl-CoA. ATP + Acetyl-CoA + HCO3- <=> ADP + Orthophosphate + Malonyl-CoA (R00742, EC 6.4.1.2). Catalysed by acetyl-CoA carboxylase, biotin carboxylase subunit: Spith_1315; acetyl-CoA carboxylase carboxyl transferase subunit alpha: Spith_1313; acetyl-CoA carboxylase carboxyl transferase subunit beta: Spith_1314; acetyl-CoA carboxylase biotin carboxyl carrier protein: Spith_1316.
- Glycerone phosphate => Methylglyoxal. Glycerone phosphate <=> Methylglyoxal + Orthophosphate (R01016, EC 4.2.3.3). Catalysed by methylglyoxal synthase: Spith_1897.
